Lysine degradation in an organism that the file does not name
Subsystem of ecModel (Yeast-Species-GEMs, ec_yHMPu5000034710_Kluyveromyces_dobzhanskii_GEM), a genome-scale metabolic model of an organism that the file does not name. It holds 21 reactions and 14 genes.

1. aldehyde dehydrogenase (acetylaldehyde, NAD) (r_0174), EC 1.2.1.5
   acetaldehyde + H2O + NAD → acetate + 2 H+ + NADH  (mitochondrion)
   Genes: A0A0A8L867_9SACH or A0A0A8L498_9SACH or A0A0A8L7U3_9SACH

2. aldehyde dehydrogenase (acetylaldehyde, NADP) (r_0175), EC 1.2.1.5
   acetaldehyde + H2O + NADP(+) → acetate + 2 H+ + NADPH  (mitochondrion)
   Genes: A0A0A8L867_9SACH or A0A0A8L498_9SACH or A0A0A8L7U3_9SACH

3. aldehyde dehydrogenase (indole-3-acetaldehyde, NAD) (r_0176), EC 1.2.1.5
   H2O + indol-3-ylacetaldehyde + NAD → 2 H+ + indole-3-acetate + NADH  (mitochondrion)
   Genes: A0A0A8L867_9SACH or A0A0A8L498_9SACH or A0A0A8L7U3_9SACH

4. aldehyde dehydrogenase (indole-3-acetaldehyde, NADP) (r_0178), EC 1.2.1.5
   H2O + indol-3-ylacetaldehyde + NADP(+) → 2 H+ + indole-3-acetate + NADPH  (mitochondrion)
   Genes: A0A0A8L867_9SACH or A0A0A8L498_9SACH or A0A0A8L7U3_9SACH

5. Aminobutyraldehyde dehydrogenase (r_0201), EC 1.2.1.5
   4-aminobutanal + H2O + NAD → gamma-aminobutyrate + 2 H+ + NADH  (mitochondrion)
   Genes: A0A0A8L867_9SACH or A0A0A8L498_9SACH or A0A0A8L7U3_9SACH

6. saccharopine dehydrogenase (NADP, L-glutamate forming) (r_0989), EC 1.5.1.10
   H+ + L-allysine + L-glutamate + NADPH → H2O + L-saccharopine + NADP(+)  (cytoplasm)
   Genes: A0A0A8L5I1_9SACH

7. saccharopine dehydrogenase (NAD, L-lysine forming) (No1) (r_0988No1)
   H2O + L-saccharopine + NAD + 1.4775e-05 prot_A0A0A8L8N1 → 2-oxoglutarate + H+ + L-lysine + NADH  (cytoplasm)
   Genes: A0A0A8L8N1_9SACH

8. aldehyde dehydrogenase (acetaldehyde, NADP) (r_0173), EC 1.2.1.4
   acetaldehyde + H2O + NADP(+) → acetate + 2 H+ + NADPH  (cytoplasm)
   Genes: A0A0A8L867_9SACH or A0A0A8L498_9SACH or A0A0A8L7U3_9SACH

9. aldehyde dehydrogenase (indole-3-acetaldehyde, NADP) (r_0177), EC 1.2.1.4
   H2O + indol-3-ylacetaldehyde + NADP(+) → 2 H+ + indole-3-acetate + NADPH  (cytoplasm)
   Genes: A0A0A8L867_9SACH or A0A0A8L498_9SACH or A0A0A8L7U3_9SACH

10. succinate-semialdehyde dehydrogenase (NADP) (arm) (arm_r_1023)
   H2O + NADP(+) + succinic semialdehyde → pmet_r_1023  (cytoplasm)
   Genes: A0A0A8LCI6_9SACH or A0A0A8L9S3_9SACH

11. succinate-semialdehyde dehydrogenase (NADP) (No1) (r_1023No1)
   pmet_r_1023 + 1.5783e-06 prot_A0A0A8LCI6 → 2 H+ + NADPH + succinate  (cytoplasm)
   Genes: A0A0A8LCI6_9SACH

12. succinate-semialdehyde dehydrogenase (NADP) (No2) (r_1023No2)
   pmet_r_1023 + 1.5783e-06 prot_A0A0A8L9S3 → 2 H+ + NADPH + succinate  (cytoplasm)
   Genes: A0A0A8L9S3_9SACH

13. acetyl-CoA C-acetyltransferase (r_0103), EC 2.3.1.9
   2 acetyl-CoA → acetoacetyl-CoA + CoA  (cytoplasm)
   Genes: A0A0A8L6J9_9SACH

14. acetyl-CoA C-acetyltransferase (reversible) (r_0103_REV), EC 2.3.1.9
   acetoacetyl-CoA + CoA → 2 acetyl-CoA  (cytoplasm)
   Genes: A0A0A8L6J9_9SACH

15. acetyl-CoA C-acetyltransferase (r_0104), EC 2.3.1.9
   2 acetyl-CoA → acetoacetyl-CoA + CoA  (mitochondrion)
   Genes: A0A0A8L6J9_9SACH

16. acetyl-CoA C-acetyltransferase (reversible) (r_0104_REV), EC 2.3.1.9
   acetoacetyl-CoA + CoA → 2 acetyl-CoA  (mitochondrion)
   Genes: A0A0A8L6J9_9SACH

17. glycine-cleavage complex (lipoamide) (arm) (arm_r_0505)
   dihydrolipoamide + NAD → pmet_r_0505  (mitochondrion)
   Genes: (A0A0A8L8C1_9SACH and A0A0A8L2H2_9SACH and A0A0A8L4J6_9SACH and A0A0A8L6L8_9SACH) or (A0A0A8L705_9SACH and A0A0A8L4J6_9SACH and A0A0A8LBC2_9SACH)

18. glycine-cleavage complex (lipoamide) (No1) (r_0505No1)
   3.0899e-07 prot_A0A0A8L2H2 [cytoplasm] + 3.0899e-07 prot_A0A0A8L4J6 [cytoplasm] + 3.0899e-07 prot_A0A0A8L6L8 [cytoplasm] + 3.0899e-07 prot_A0A0A8L8C1 [cytoplasm] + pmet_r_0505 [mitochondrion] → H+ [mitochondrion] + lipoamide [mitochondrion] + NADH [mitochondrion]
   Genes: A0A0A8L8C1_9SACH and A0A0A8L2H2_9SACH and A0A0A8L4J6_9SACH and A0A0A8L6L8_9SACH

19. oxoglutarate dehydrogenase (lipoamide) (No1) (r_0832No1)
   2-oxoglutarate [mitochondrion] + H+ [mitochondrion] + lipoamide [mitochondrion] + 4.2801e-07 prot_A0A0A8L4J6 [cytoplasm] + 4.2801e-07 prot_A0A0A8L705 [cytoplasm] + 4.2801e-07 prot_A0A0A8LBC2 [cytoplasm] → CO2 [mitochondrion] + S(8)-succinyldihydrolipoamide [mitochondrion]
   Genes: A0A0A8L705_9SACH and A0A0A8L4J6_9SACH and A0A0A8LBC2_9SACH

20. oxoglutarate dehydrogenase (dihydrolipoamide S-succinyltransferase) (No1) (r_0831No1)
   CoA [mitochondrion] + S(8)-succinyldihydrolipoamide [mitochondrion] + 3.0899e-07 prot_A0A0A8L4J6 [cytoplasm] + 3.0899e-07 prot_A0A0A8L705 [cytoplasm] + 3.0899e-07 prot_A0A0A8LBC2 [cytoplasm] → dihydrolipoamide [mitochondrion] + succinyl-CoA [mitochondrion]
   Genes: A0A0A8L705_9SACH and A0A0A8L4J6_9SACH and A0A0A8LBC2_9SACH

21. glycine-cleavage complex (lipoamide) (No2) (r_0505No2)
   3.0899e-07 prot_A0A0A8L4J6 [cytoplasm] + pmet_r_0505 [mitochondrion] + 3.0899e-07 prot_A0A0A8L705 [cytoplasm] + 3.0899e-07 prot_A0A0A8LBC2 [cytoplasm] → H+ [mitochondrion] + lipoamide [mitochondrion] + NADH [mitochondrion]
   Genes: A0A0A8L705_9SACH and A0A0A8L4J6_9SACH and A0A0A8LBC2_9SACH